PWY-8140 in Megasphaera sp. MJR8396C
Subsystem of 2775506928_genes (wtscott31/megasphaera-mjr8396c-gem), a genome-scale metabolic model of Megasphaera sp. MJR8396C. It holds 5 reactions and 3 genes.

- L-Glutamine ⇌ D-Glutamine in the cytosol. glutamine racemase (EC 5.1.1.10, 5.1.1.1), encoded by 2776383064 or 2776383345 or 2776383406.
- L-Serine ⇌ D-Serine in the cytosol. serine racemase (EC 5.1.1.10, 5.1.1.1), encoded by 2776383064 or 2776383345 or 2776383406.
- Ornithine ⇌ D-Ornithine in the cytosol. ornithine racemase (EC 5.1.1.10, 5.1.1.1), encoded by 2776383064 or 2776383345 or 2776383406.
- L-Cysteine ⇌ D-Cysteine in the cytosol. 2-Amino-3-mercaptopropionic acid racemase (EC 5.1.1.10, 5.1.1.1), encoded by 2776383064 or 2776383345 or 2776383406.
- L-Amino acid ⇌ D-Amino acid in the cytosol. amino-acid racemase (EC 5.1.1.10, 5.1.1.1), encoded by 2776383064 or 2776383345 or 2776383406.